Microbial metabolism in diverse environments - Alteromonas mediterranea MED64 (part 1 of 2)
KEGG pathway amag01120
Organism: Alteromonas mediterranea MED64 (Prokaryotes > Bacteria > other Gammaproteobacteria > Alteromonas)
Genes are placed on KEGG's reference pathway by orthology. The organism may not use every step.
Class: Pathway map

[Pentose phosphate pathway (Pentose phosphate cycle) (module M00004, complete in this genome)]
1) beta-D-Glucose 6-phosphate <=> D-Glucono-1,5-lactone 6-phosphate. beta-D-Glucose 6-phosphate + NADP+ <=> D-Glucono-1,5-lactone 6-phosphate + NADPH + H+ (R02736, EC 1.1.1.363, 1.1.1.49). Catalysed by glucose-6-phosphate 1-dehydrogenase: I533_11505, I533_11585, I533_19220. Alternatively: beta-D-Glucose 6-phosphate + NAD+ <=> D-Glucono-1,5-lactone 6-phosphate + NADH + H+ (R10907, EC 1.1.1.363). Catalysed by glucose-6-phosphate 1-dehydrogenase: I533_11505, I533_11585, I533_19220.
2) D-Glucono-1,5-lactone 6-phosphate <=> 6-Phospho-D-gluconate. D-Glucono-1,5-lactone 6-phosphate + H2O <=> 6-Phospho-D-gluconate (R02035, EC 3.1.1.31). Catalysed by 6-phosphogluconolactonase: I533_11500, I533_11580, I533_19215.
3) 6-Phospho-D-gluconate <=> D-Ribulose 5-phosphate. 6-Phospho-D-gluconate + NADP+ <=> D-Ribulose 5-phosphate + CO2 + NADPH + H+ (R01528, EC 1.1.1.44). Catalysed by 6-phosphogluconate dehydrogenase: I533_11455. Alternatively: 6-Phospho-D-gluconate + NAD+ <=> D-Ribulose 5-phosphate + CO2 + NADH + H+ (R10221, EC 1.1.1.343). Catalysed by 6-phosphogluconate dehydrogenase: I533_11455.
4) D-Ribulose 5-phosphate <=> D-Xylulose 5-phosphate (R01529, EC 5.1.3.1). Catalysed by ribulose-phosphate 3-epimerase: I533_02190.
5) From the product of step 3: D-Ribulose 5-phosphate <=> D-Ribose 5-phosphate. D-Ribose 5-phosphate <=> D-Ribulose 5-phosphate (R01056, EC 5.3.1.6). Catalysed by ribose 5-phosphate isomerase A: I533_14050.
6) D-Ribose 5-phosphate + D-Xylulose 5-phosphate <=> Sedoheptulose 7-phosphate + D-Glyceraldehyde 3-phosphate. Sedoheptulose 7-phosphate + D-Glyceraldehyde 3-phosphate <=> D-Ribose 5-phosphate + D-Xylulose 5-phosphate (R01641, EC 2.2.1.1). Catalysed by transketolase: I533_03900.
7) Sedoheptulose 7-phosphate + D-Glyceraldehyde 3-phosphate <=> D-Erythrose 4-phosphate + D-Fructose 6-phosphate (R08575, EC 2.2.1.2). Catalysed by transaldolase: I533_14510.
8) D-Erythrose 4-phosphate + D-Xylulose 5-phosphate <=> D-Fructose 6-phosphate + D-Glyceraldehyde 3-phosphate. D-Fructose 6-phosphate + D-Glyceraldehyde 3-phosphate <=> D-Erythrose 4-phosphate + D-Xylulose 5-phosphate (R01067, EC 2.2.1.1). Catalysed by transketolase: I533_03900.
9) D-Fructose 6-phosphate <=> alpha-D-Glucose 6-phosphate. alpha-D-Glucose 6-phosphate <=> D-Fructose 6-phosphate (R13199, EC 5.3.1.9). Catalysed by glucose-6-phosphate isomerase: pgi (I533_14515).
10) alpha-D-Glucose 6-phosphate <=> beta-D-Glucose 6-phosphate (R02739, EC 5.1.3.15, 5.3.1.9). Catalysed by glucose-6-phosphate 1-epimerase: I533_11480; glucose-6-phosphate isomerase: pgi.

[Methylcitrate cycle (module M00982, complete in this genome)]
1) Oxaloacetate + Propanoyl-CoA <=> 2-Methylcitrate. 2-Methylcitrate + CoA <=> Propanoyl-CoA + Oxaloacetate + H2O (R00931, EC 2.3.3.5). Catalysed by 2-methylcitrate synthase: I533_14745.
2) 2-Methylcitrate <=> 2-Methyl-trans-aconitate. 2-Methylcitrate <=> 2-Methyl-trans-aconitate + H2O (R11263, EC 4.2.1.117). Catalysed by 2-methylcitrate dehydratase (2-methyl-trans-aconitate forming): I533_14750.
3) 2-Methyl-trans-aconitate <=> (Z)-But-2-ene-1,2,3-tricarboxylate (R11264, EC 5.3.3.-). Catalysed by 2-methylaconitate isomerase: I533_14755.
4) (Z)-But-2-ene-1,2,3-tricarboxylate <=> (2S,3R)-3-Hydroxybutane-1,2,3-tricarboxylate. (2S,3R)-3-Hydroxybutane-1,2,3-tricarboxylate <=> (Z)-But-2-ene-1,2,3-tricarboxylate + H2O (R04425, EC 4.2.1.99). Catalysed by aconitate hydratase 2 / 2-methylisocitrate dehydratase: I533_03485; aconitate hydratase A / 2-methylisocitrate dehydratase: I533_01915.
5) (2S,3R)-3-Hydroxybutane-1,2,3-tricarboxylate <=> Succinate. (2S,3R)-3-Hydroxybutane-1,2,3-tricarboxylate <=> Pyruvate + Succinate (R00409, EC 4.1.3.30). Catalysed by isocitrate/methylisocitrate lyase: I533_13165; methylisocitrate lyase: prpB (I533_14740).
6) Succinate <=> Fumarate. Quinone + Succinate <=> Hydroquinone + Fumarate (R02164, EC 1.3.5.1). Catalysed by succinate dehydrogenase flavoprotein subunit: sdhA (I533_09455); succinate dehydrogenase iron-sulfur subunit: I533_09460; succinate dehydrogenase cytochrome b subunit: I533_09445; succinate dehydrogenase membrane anchor subunit: I533_09450.
7) Fumarate <=> (S)-Malate. (S)-Malate <=> Fumarate + H2O (R01082, EC 4.2.1.2). Catalysed by fumarate hydratase, class I: I533_09845; fumarate hydratase, class II: I533_14930.
8) (S)-Malate <=> Oxaloacetate. (S)-Malate + NAD+ <=> Oxaloacetate + NADH + H+ (R00342, EC 1.1.1.37). Catalysed by malate dehydrogenase: I533_16280.

[Entner-Doudoroff pathway, glucose-6P => glyceraldehyde-3P + pyruvate (module M00008, complete in this genome)]
1) beta-D-Glucose 6-phosphate <=> D-Glucono-1,5-lactone 6-phosphate. Reaction R02736 (I533_11505, I533_11585, I533_19220), as in step 1 of module M00004.
2) D-Glucono-1,5-lactone 6-phosphate <=> 6-Phospho-D-gluconate. Reaction R02035 (I533_11500, I533_11580, I533_19215), as in step 2 of module M00004.
3) 6-Phospho-D-gluconate <=> 2-Dehydro-3-deoxy-6-phospho-D-gluconate. 6-Phospho-D-gluconate <=> 2-Dehydro-3-deoxy-6-phospho-D-gluconate + H2O (R02036, EC 4.2.1.12). Catalysed by phosphogluconate dehydratase: I533_11495, I533_11575, I533_19210.
4) 2-Dehydro-3-deoxy-6-phospho-D-gluconate <=> D-Glyceraldehyde 3-phosphate + Pyruvate (R05605, EC 4.1.2.14). Catalysed by 2-dehydro-3-deoxyphosphogluconate aldolase / (4S)-4-hydroxy-2-oxoglutarate aldolase: I533_11485, I533_15660.

[Assimilatory sulfate reduction, sulfate => H2S (module M00176, complete in this genome)]
1) Sulfate <=> Adenylyl sulfate. ATP + Sulfate <=> Diphosphate + Adenylyl sulfate (R00529, EC 2.7.7.4). Catalysed by sulfate adenylyltransferase subunit 1: I533_06230; sulfate adenylyltransferase subunit 2: I533_06245.
2) Adenylyl sulfate <=> 3'-Phosphoadenylyl sulfate. ATP + Adenylyl sulfate <=> ADP + 3'-Phosphoadenylyl sulfate (R00509, EC 2.7.1.25). Catalysed by adenylylsulfate kinase: I533_06240.
3) 3'-Phosphoadenylyl sulfate <=> Sulfite. Thioredoxin + 3'-Phosphoadenylyl sulfate <=> Thioredoxin disulfide + Sulfite + Adenosine 3',5'-bisphosphate (R02021, EC 1.8.4.8). Catalysed by phosphoadenosine phosphosulfate reductase: I533_15815.
4) Sulfite <=> Hydrogen sulfide. Hydrogen sulfide + 3 NADP+ + 3 H2O <=> Sulfite + 3 NADPH + 3 H+ (R00858, EC 1.8.1.2). Catalysed by sulfite reductase (NADPH) flavoprotein alpha-component: I533_15825; sulfite reductase (NADPH) hemoprotein beta-component: I533_15820.

[Phosphate acetyltransferase-acetate kinase pathway, acetyl-CoA => acetate (module M00579, complete in this genome)]
1) Acetyl-CoA <=> Acetyl phosphate. Acetyl-CoA + Orthophosphate <=> CoA + Acetyl phosphate (R00230, EC 2.3.1.8). Catalysed by phosphate acetyltransferase: I533_07100.
2) Acetyl phosphate <=> Acetate. ATP + Acetate <=> ADP + Acetyl phosphate (R00315, EC 2.7.2.1). Catalysed by acetate kinase: I533_07095.

[Reductive pentose phosphate cycle (Calvin cycle) (module M00165, partly present)]
1) CO2 + D-Ribulose 1,5-bisphosphate <=> 3-Phospho-D-glycerate. Reaction R00024. No gene is listed for this step.
2) 3-Phospho-D-glycerate <=> 3-Phospho-D-glyceroyl phosphate. ATP + 3-Phospho-D-glycerate <=> ADP + 3-Phospho-D-glyceroyl phosphate (R01512, EC 2.7.2.3). Catalysed by phosphoglycerate kinase: pgk (I533_03910).
3) 3-Phospho-D-glyceroyl phosphate <=> D-Glyceraldehyde 3-phosphate. D-Glyceraldehyde 3-phosphate + Orthophosphate + NAD+ <=> 3-Phospho-D-glyceroyl phosphate + NADH + H+ (R01061, EC 1.2.1.12). Catalysed by glyceraldehyde 3-phosphate dehydrogenase (phosphorylating): I533_11440, I533_11475.
4) D-Glyceraldehyde 3-phosphate <=> Glycerone phosphate (R01015, EC 5.3.1.1). Catalysed by triosephosphate isomerase (TIM): I533_09100, I533_15315.
5) D-Glyceraldehyde 3-phosphate + Glycerone phosphate <=> D-Fructose 1,6-bisphosphate. D-Fructose 1,6-bisphosphate <=> Glycerone phosphate + D-Glyceraldehyde 3-phosphate (R01068, EC 4.1.2.13). Catalysed by fructose-bisphosphate aldolase, class I: I533_03915.
6) D-Fructose 1,6-bisphosphate <=> D-Fructose 6-phosphate. D-Fructose 1,6-bisphosphate + H2O <=> D-Fructose 6-phosphate + Orthophosphate (R00762, EC 3.1.3.11). Catalysed by fructose-1,6-bisphosphatase I: I533_00970, I533_15320, I533_15325.
7) D-Fructose 6-phosphate + D-Glyceraldehyde 3-phosphate <=> D-Erythrose 4-phosphate + D-Xylulose 5-phosphate. Reaction R01067 (I533_03900), as in step 8 of module M00004.
8) D-Erythrose 4-phosphate + Glycerone phosphate <=> Sedoheptulose 1,7-bisphosphate. Sedoheptulose 1,7-bisphosphate <=> Glycerone phosphate + D-Erythrose 4-phosphate (R01829, EC 4.1.2.13). Catalysed by fructose-bisphosphate aldolase, class I: I533_03915.
9) From the product of step 7: D-Erythrose 4-phosphate + D-Fructose 6-phosphate <=> Sedoheptulose 7-phosphate + D-Glyceraldehyde 3-phosphate. Reaction R08575 (I533_14510), as in step 7 of module M00004.
10) From the product of step 8: Sedoheptulose 1,7-bisphosphate <=> Sedoheptulose 7-phosphate. Reaction R01845. No gene is listed for this step.
11) Sedoheptulose 7-phosphate + D-Glyceraldehyde 3-phosphate <=> D-Ribose 5-phosphate + D-Xylulose 5-phosphate. Reaction R01641 (I533_03900), as in step 6 of module M00004.
12) D-Ribose 5-phosphate <=> D-Ribulose 5-phosphate. Reaction R01056 (I533_14050), as in step 5 of module M00004.
13) From the product of step 11: D-Xylulose 5-phosphate <=> D-Ribulose 5-phosphate. Reaction R01529 (I533_02190), as in step 4 of module M00004.
14) D-Ribulose 5-phosphate <=> D-Ribulose 1,5-bisphosphate. ATP + D-Ribulose 5-phosphate <=> ADP + D-Ribulose 1,5-bisphosphate (R01523, EC 2.7.1.19). Catalysed by phosphoribulokinase: I533_18515.

[Reductive citrate cycle (Arnon-Buchanan cycle) (module M00173, partly present)]
1) Acetyl-CoA <=> Pyruvate. Reaction R01196 or R10866. No gene is listed for this step.
2) Pyruvate <=> Phosphoenolpyruvate. ATP + Pyruvate + H2O <=> AMP + Phosphoenolpyruvate + Orthophosphate (R00199, EC 2.7.9.2). Catalysed by pyruvate, water dikinase: I533_08830.
3) Phosphoenolpyruvate <=> Oxaloacetate. Orthophosphate + Oxaloacetate <=> H2O + Phosphoenolpyruvate + CO2 (R00345, EC 4.1.1.31). Catalysed by phosphoenolpyruvate carboxylase: I533_16260.
4) Oxaloacetate <=> (S)-Malate. Reaction R00342 (I533_16280), as in step 8 of module M00982.
5) (S)-Malate <=> Fumarate. Reaction R01082 (I533_09845, I533_14930), as in step 7 of module M00982.
6) Fumarate <=> Succinate. Reaction R02164 (sdhA, I533_09460, I533_09445, I533_09450), as in step 6 of module M00982.
7) Succinate <=> Succinyl-CoA. ATP + Succinate + CoA <=> ADP + Orthophosphate + Succinyl-CoA (R00405, EC 6.2.1.5). Catalysed by succinyl-CoA synthetase alpha subunit: I533_09480; succinyl-CoA synthetase beta subunit: I533_09475.
8) Succinyl-CoA <=> 2-Oxoglutarate. Reaction R01197. No gene is listed for this step.
9) 2-Oxoglutarate <=> Isocitrate. Isocitrate + NADP+ <=> 2-Oxoglutarate + CO2 + NADPH + H+ (R00267, EC 1.1.1.42). Catalysed by isocitrate dehydrogenase: I533_08900.
10) Isocitrate <=> cis-Aconitate. Isocitrate <=> cis-Aconitate + H2O (R01900, EC 4.2.1.3). Catalysed by aconitate hydratase: I533_01915; aconitate hydratase 2 / 2-methylisocitrate dehydratase: I533_03485.
11) cis-Aconitate <=> Citrate. Citrate <=> cis-Aconitate + H2O (R01325, EC 4.2.1.3). Catalysed by aconitate hydratase: I533_01915; aconitate hydratase 2 / 2-methylisocitrate dehydratase: I533_03485.
12) Citrate <=> (3S)-Citryl-CoA. Reaction R01322. No gene is listed for this step.
13) (3S)-Citryl-CoA <=> Oxaloacetate + Acetyl-CoA. Reaction R00354. No gene is listed for this step.

[Formaldehyde assimilation, serine pathway (module M00346, partly present)]
1) Glycine <=> L-Serine. 5,10-Methylenetetrahydrofolate + Glycine + H2O <=> Tetrahydrofolate + L-Serine (R00945, EC 2.1.2.1). Catalysed by glycine hydroxymethyltransferase: glyA (I533_12580).
2) L-Serine <=> Hydroxypyruvate. L-Serine + Glyoxylate <=> Hydroxypyruvate + Glycine (R00588, EC 2.6.1.45). Catalysed by alanine-glyoxylate transaminase / serine-glyoxylate transaminase / serine-pyruvate transaminase: I533_09900.
3) Hydroxypyruvate <=> D-Glycerate. D-Glycerate + NAD+ <=> Hydroxypyruvate + NADH + H+ (R01388, EC 1.1.1.29). Catalysed by glycerate dehydrogenase: I533_18935.
4) D-Glycerate <=> 2-Phospho-D-glycerate. Reaction R08572. No gene is listed for this step.
5) 2-Phospho-D-glycerate <=> Phosphoenolpyruvate. 2-Phospho-D-glycerate <=> Phosphoenolpyruvate + H2O (R00658, EC 4.2.1.11). Catalysed by enolase 1/2/3: I533_04305.
6) Phosphoenolpyruvate <=> Oxaloacetate. Reaction R00345 (I533_16260), as in step 3 of module M00173.
7) Oxaloacetate <=> (S)-Malate. Reaction R00342 (I533_16280), as in step 8 of module M00982.
8) (S)-Malate <=> L-Malyl-CoA. Reaction R01256. No gene is listed for this step.
9) L-Malyl-CoA <=> Glyoxylate. Reaction R00473. No gene is listed for this step.
10) Glyoxylate <=> Glycine. Reaction R00588 (I533_09900), as in step 2 of module M00346.

[Dimethylsulfoniopropionate (DMSP) degradation, cleavage pathway, DMSP => acetyl-CoA (module M00991, partly present)]
1) S,S-Dimethyl-beta-propiothetin <=> Dimethyl sulfide + 3-Hydroxypropanoate. Reaction R13452. No gene is listed for this step.
2) 3-Hydroxypropanoate <=> 3-Oxopropanoate (R13457). Catalysed by 3-hydroxypropionate dehydrogenase: I533_07000.
3) 3-Oxopropanoate <=> Acetyl-CoA. 3-Oxopropanoate + CoA + NAD+ <=> Acetyl-CoA + CO2 + NADH + H+ (R00705, EC 1.2.1.18, 1.2.1.27). Catalysed by malonate-semialdehyde dehydrogenase (acetylating) / methylmalonate-semialdehyde dehydrogenase: I533_15570, I533_16115. Alternatively: 3-Oxopropanoate + CoA + NADP+ <=> Acetyl-CoA + CO2 + NADPH + H+ (R00706, EC 1.2.1.18). Catalysed by malonate-semialdehyde dehydrogenase (acetylating) / methylmalonate-semialdehyde dehydrogenase: I533_15570, I533_16115.

[Assimilatory nitrate reduction, nitrate => ammonia (module M00531, partly present)]
1) Nitrate <=> Nitrite. Nitrite + Acceptor + H2O <=> Nitrate + Reduced acceptor (R00798, EC 1.7.99.-). Catalysed by assimilatory nitrate reductase catalytic subunit: I533_03200.
2) Nitrite <=> Ammonia. Ammonia + 3 NAD+ + 2 H2O <=> Nitrite + 3 NADH + 3 H+ (R00787, EC 1.7.1.15). Catalysed by nitrite reductase (NADH) large subunit: I533_03190; nitrite reductase (NADH) small subunit: I533_03195.

[Further reactions]
Acetyl-CoA <=> Malonyl-CoA. ATP + Acetyl-CoA + HCO3- <=> ADP + Orthophosphate + Malonyl-CoA (R00742, EC 6.4.1.2). Catalysed by acetyl-CoA carboxylase, biotin carboxylase subunit: I533_18415; acetyl-CoA carboxylase carboxyl transferase subunit alpha: I533_04635; acetyl-CoA carboxylase carboxyl transferase subunit beta: I533_11890; acetyl-CoA carboxylase biotin carboxyl carrier protein: I533_18410.
3-Hydroxypropionyl-CoA <=> Propenoyl-CoA. 3-Hydroxypropionyl-CoA <=> Propenoyl-CoA + H2O (R03045, EC 4.2.1.17). Catalysed by 3-hydroxyacyl-CoA dehydrogenase / enoyl-CoA hydratase / 3-hydroxybutyryl-CoA epimerase: fadJ (I533_06310); 3-hydroxyacyl-CoA dehydrogenase / enoyl-CoA hydratase / 3-hydroxybutyryl-CoA epimerase / enoyl-CoA isomerase: fadB (I533_02805).
Propenoyl-CoA <=> Propanoyl-CoA. Propanoyl-CoA + NADP+ <=> Propenoyl-CoA + NADPH + H+ (R00919, EC 1.3.1.-). Catalysed by acrylyl-CoA reductase (NADPH): I533_11820.
Crotonoyl-CoA <=> (S)-3-Hydroxybutanoyl-CoA. (S)-3-Hydroxybutanoyl-CoA <=> Crotonoyl-CoA + H2O (R03026, EC 4.2.1.17). Catalysed by 3-hydroxyacyl-CoA dehydrogenase / enoyl-CoA hydratase / 3-hydroxybutyryl-CoA epimerase: fadJ; 3-hydroxyacyl-CoA dehydrogenase / enoyl-CoA hydratase / 3-hydroxybutyryl-CoA epimerase / enoyl-CoA isomerase: fadB.
(S)-3-Hydroxybutanoyl-CoA <=> Acetoacetyl-CoA. (S)-3-Hydroxybutanoyl-CoA + NAD+ <=> Acetoacetyl-CoA + NADH + H+ (R01975, EC 1.1.1.35). Catalysed by 3-hydroxyacyl-CoA dehydrogenase / enoyl-CoA hydratase / 3-hydroxybutyryl-CoA epimerase: fadJ; 3-hydroxyacyl-CoA dehydrogenase / enoyl-CoA hydratase / 3-hydroxybutyryl-CoA epimerase / enoyl-CoA isomerase: fadB; 3-hydroxyacyl-CoA dehydrogenase: I533_08405.
Acetoacetyl-CoA <=> Acetyl-CoA. 2 Acetyl-CoA <=> CoA + Acetoacetyl-CoA (R00238, EC 2.3.1.16, 2.3.1.9). Catalysed by acetyl-CoA C-acetyltransferase: I533_08070, I533_08410; acetyl-CoA acyltransferase: I533_08410, fadA (I533_02800), fadI (I533_06305).
2-Hydroxy-2,4-pentadienoate <=> 4-Hydroxy-2-oxopentanoate. 2-Hydroxy-2,4-pentadienoate + H2O <=> 4-Hydroxy-2-oxopentanoate (R02601, EC 4.2.1.80). Catalysed by 2-keto-4-pentenoate hydratase: I533_15630.
4-Hydroxy-2-oxopentanoate <=> Pyruvate + Acetaldehyde. Acetaldehyde + Pyruvate <=> 4-Hydroxy-2-oxopentanoate (R00750, EC 4.1.3.39). Catalysed by 4-hydroxy 2-oxovalerate aldolase: I533_16590, I533_16700.
Oxaloacetate + Acetyl-CoA <=> Citrate. Citrate + CoA <=> Acetyl-CoA + H2O + Oxaloacetate (R00351, EC 2.3.3.1, 2.3.3.5). Catalysed by citrate synthase: I533_09440; 2-methylcitrate synthase: I533_14745.
Isocitrate <=> Oxalosuccinate. Isocitrate + NADP+ <=> Oxalosuccinate + NADPH + H+ (R01899, EC 1.1.1.42). Catalysed by isocitrate dehydrogenase: I533_08900.
Oxalosuccinate <=> 2-Oxoglutarate. Oxalosuccinate <=> 2-Oxoglutarate + CO2 (R00268, EC 1.1.1.42). Catalysed by isocitrate dehydrogenase: I533_08900.
2-Oxoglutarate <=> L-Glutamate. L-Glutamate + NADP+ + H2O <=> 2-Oxoglutarate + Ammonia + NADPH + H+ (R00248, EC 1.4.1.13). Catalysed by glutamate synthase (NADPH) large chain: gltB (I533_14790); glutamate synthase (NADPH) small chain: gltD (I533_14795).
5-Oxopentanoate <=> Glutarate. 5-Oxopentanoate + NAD+ + H2O <=> Glutarate + NADH + H+ (R02401, EC 1.2.1.20). Catalysed by succinate-semialdehyde dehydrogenase / glutarate-semialdehyde dehydrogenase: I533_18630.
L-Lysine <=> D-Lysine (R00460, EC 5.1.1.10). Catalysed by amino-acid racemase: I533_18780.
5-Carboxy-2-pentenoyl-CoA <=> (3S)-3-Hydroxyadipyl-CoA. 5-Carboxy-2-pentenoyl-CoA + H2O <=> (3S)-3-Hydroxyadipyl-CoA (R06942, EC 4.2.1.17). Catalysed by 3-hydroxyacyl-CoA dehydrogenase / enoyl-CoA hydratase / 3-hydroxybutyryl-CoA epimerase: fadJ; 3-hydroxyacyl-CoA dehydrogenase / enoyl-CoA hydratase / 3-hydroxybutyryl-CoA epimerase / enoyl-CoA isomerase: fadB.
(3S)-3-Hydroxyadipyl-CoA <=> 3-Oxoadipyl-CoA. (3S)-3-Hydroxyadipyl-CoA + NAD+ <=> 3-Oxoadipyl-CoA + NADH + H+ (R06941, EC 1.1.1.35). Catalysed by 3-hydroxyacyl-CoA dehydrogenase / enoyl-CoA hydratase / 3-hydroxybutyryl-CoA epimerase: fadJ; 3-hydroxyacyl-CoA dehydrogenase / enoyl-CoA hydratase / 3-hydroxybutyryl-CoA epimerase / enoyl-CoA isomerase: fadB.
3-Oxoadipyl-CoA <=> Succinyl-CoA. Succinyl-CoA + Acetyl-CoA <=> CoA + 3-Oxoadipyl-CoA (R00829, EC 2.3.1.16). Catalysed by acetyl-CoA acyltransferase: I533_08410, fadA, fadI.
Acetate <=> Acetyl-CoA. ATP + Acetate + CoA <=> AMP + Diphosphate + Acetyl-CoA (R00235, EC 6.2.1.1). Catalysed by acetyl-CoA synthetase: I533_16395.
10-Formyltetrahydrofolate <=> 5,10-Methenyltetrahydrofolate. 5,10-Methenyltetrahydrofolate + H2O <=> 10-Formyltetrahydrofolate + H+ (R01655, EC 3.5.4.9). Catalysed by methylenetetrahydrofolate dehydrogenase (NADP+) / methenyltetrahydrofolate cyclohydrolase: I533_12875.
5,10-Methenyltetrahydrofolate <=> 5,10-Methylenetetrahydrofolate. 5,10-Methylenetetrahydrofolate + NADP+ <=> 5,10-Methenyltetrahydrofolate + NADPH (R01220, EC 1.5.1.5). Catalysed by methylenetetrahydrofolate dehydrogenase (NADP+) / methenyltetrahydrofolate cyclohydrolase: I533_12875.
5,10-Methylenetetrahydrofolate <=> 5-Methyltetrahydrofolate. 5-Methyltetrahydrofolate + NAD+ <=> 5,10-Methylenetetrahydrofolate + NADH + H+ (R07168, EC 1.5.1.54). Catalysed by methylenetetrahydrofolate reductase (NADH): I533_17180.
(2R)-3-Sulfolactate <=> 3-Sulfopyruvate. (2R)-3-Sulfolactate + NAD+ <=> 3-Sulfopyruvate + NADH + H+ (R07136, EC 1.1.1.37). Catalysed by malate dehydrogenase: I533_16280.
L-Aspartate <=> 4-Phospho-L-aspartate. ATP + L-Aspartate <=> ADP + 4-Phospho-L-aspartate (R00480, EC 2.7.2.4). Catalysed by aspartate kinase: I533_03495; bifunctional aspartokinase / homoserine dehydrogenase 1: thrA (I533_14540).
4-Phospho-L-aspartate <=> L-Aspartate 4-semialdehyde. L-Aspartate 4-semialdehyde + Orthophosphate + NADP+ <=> 4-Phospho-L-aspartate + NADPH + H+ (R02291, EC 1.2.1.11). Catalysed by aspartate-semialdehyde dehydrogenase: I533_06635, I533_11905.
2-Dehydro-3-deoxy-D-gluconate <=> 2-Dehydro-3-deoxy-6-phospho-D-gluconate. ATP + 2-Dehydro-3-deoxy-D-gluconate <=> ADP + 2-Dehydro-3-deoxy-6-phospho-D-gluconate (R01541, EC 2.7.1.45). Catalysed by 2-dehydro-3-deoxygluconokinase: I533_15665.
D-Fructose 6-phosphate <=> D-Fructose 1,6-bisphosphate. ATP + D-Fructose 6-phosphate <=> ADP + D-Fructose 1,6-bisphosphate (R00756, EC 2.7.1.11). Catalysed by 6-phosphofructokinase 1: I533_09685.
Oxaloacetate <=> Phosphoenolpyruvate. ATP + Oxaloacetate <=> ADP + Phosphoenolpyruvate + CO2 (R00341, EC 4.1.1.49). Catalysed by phosphoenolpyruvate carboxykinase (ATP): I533_18550.
(S)-Malate <=> Pyruvate + CO2. (S)-Malate + NADP+ <=> Pyruvate + CO2 + NADPH + H+ (R00216, EC 1.1.1.40). Catalysed by malate dehydrogenase (oxaloacetate-decarboxylating)(NADP+): I533_17170.
3-(Methylthio)propanoyl-CoA <=> 3-(Methylthio)acryloyl-CoA. 3-(Methylthio)propanoyl-CoA + Acceptor <=> 3-(Methylthio)acryloyl-CoA + Reduced acceptor (R11130, EC 1.3.99.41). Catalysed by 3-(methylsulfanyl)propanoyl-CoA dehydrogenase: I533_03275, I533_08415, I533_11530.
Acetaldehyde <=> Acetate. Acetaldehyde + NAD+ + H2O <=> Acetate + NADH + H+ (R00710, EC 1.2.1.3). Catalysed by aldehyde dehydrogenase (NAD+): I533_02610.
Acetaldehyde <=> Acetate. Acetaldehyde + NADP+ + H2O <=> Acetate + NADPH + H+ (R00711, EC 1.2.1.-). Catalysed by aldehyde dehydrogenase: I533_15550.
Glycolate <=> Glyoxylate. Glycolate + NAD+ <=> Glyoxylate + NADH + H+ (R00717, EC 1.1.1.29). Catalysed by glycerate dehydrogenase: I533_18935.
Fumarate + Acetoacetate <=> 4-Fumarylacetoacetate. Acetoacetate + Fumarate <=> 4-Fumarylacetoacetate + H2O (R01364, EC 3.7.1.2). Catalysed by fumarylacetoacetate (FAA) hydrolase: I533_05230.
(S)-Malate <=> Glyoxylate. (S)-Malate + CoA <=> Acetyl-CoA + H2O + Glyoxylate (R00472, EC 2.3.3.9). Catalysed by malate synthase: I533_13175.
Pyruvate <=> Phosphoenolpyruvate. ATP + Pyruvate <=> ADP + Phosphoenolpyruvate (R00200, EC 2.7.1.40). Catalysed by pyruvate kinase: I533_11515, I533_11595, I533_19230.
Pyruvate <=> Acetyl-CoA. Pyruvate + CoA + NAD+ <=> Acetyl-CoA + CO2 + NADH + H+ (R00209, EC 1.2.1.104). Catalysed by pyruvate dehydrogenase E1 component: aceE (I533_14115); dihydrolipoyl dehydrogenase: I533_14105; pyruvate dehydrogenase E2 component (dihydrolipoyllysine-residue acetyltransferase): I533_14110.
Succinate semialdehyde <=> Succinate. Succinate semialdehyde + NAD+ + H2O <=> Succinate + NADH + H+ (R00713, EC 1.2.1.16). Catalysed by succinate-semialdehyde dehydrogenase / glutarate-semialdehyde dehydrogenase: I533_18630.
Succinate semialdehyde <=> Succinate. Succinate semialdehyde + NADP+ + H2O <=> Succinate + NADPH + H+ (R00714, EC 1.2.1.16, 1.2.1.79). Catalysed by succinate-semialdehyde dehydrogenase / glutarate-semialdehyde dehydrogenase: I533_18630.
L-Glutamate <=> L-Glutamine. 2 L-Glutamate + NADP+ <=> L-Glutamine + 2-Oxoglutarate + NADPH + H+ (R00114, EC 1.4.1.13). Catalysed by glutamate synthase (NADPH) large chain: gltB; glutamate synthase (NADPH) small chain: gltD.
L-Glutamate <=> 2-Oxoglutarate. L-Glutamate + NAD+ + H2O <=> 2-Oxoglutarate + Ammonia + NADH + H+ (R00243, EC 1.4.1.2). Catalysed by glutamate dehydrogenase: I533_09970.
2-Oxoglutarate <=> Succinyl-CoA. 2-Oxoglutarate + CoA + NAD+ <=> Succinyl-CoA + CO2 + NADH + H+ (R08549, EC 1.2.1.105). Catalysed by 2-oxoglutarate dehydrogenase E1 component: sucA (I533_09465); dihydrolipoyl dehydrogenase: I533_14105; 2-oxoglutarate dehydrogenase E2 component (dihydrolipoamide succinyltransferase): I533_09470.
L-Glutamate <=> 4-Aminobutanoate. L-Glutamate <=> 4-Aminobutanoate + CO2 (R00261, EC 4.1.1.15). Catalysed by glutamate decarboxylase: I533_17305.
L-Glutamate <=> L-Glutamyl-tRNA(Glu). tRNA(Glu) + L-Glutamate + ATP <=> L-Glutamyl-tRNA(Glu) + Diphosphate + AMP (R05578, EC 6.1.1.17). Catalysed by glutamyl-tRNA synthetase: gltX (I533_06835).
L-Glutamyl-tRNA(Glu) <=> (S)-4-Amino-5-oxopentanoate. L-Glutamyl-tRNA(Glu) + NADPH + H+ <=> (S)-4-Amino-5-oxopentanoate + tRNA(Glu) + NADP+ (R04109, EC 1.2.1.70). Catalysed by glutamyl-tRNA reductase: I533_07265.
